Cysteine and methionine metabolism in Roseateles depolymerans
Subsystem of KBase model GCF_001483865.1, a genome-scale metabolic model of Roseateles depolymerans. It holds 13 reactions and 15 genes.
The model file names no subsystems; reactions are grouped by the subsystem or pathway that their identifiers have in BiGG, VMH, KEGG or MetaCyc, so a group may be only a fragment of its pathway.

1. acetyl-CoA:L-serine O-acetyltransferase, EC 2.3.1.30
   Acetyl-CoA + L-Serine → CoA + O-Acetyl-L-serine  (cytosol)
   Genes: RD2015_RS12250 and RD2015_RS14075
   KEGG R00586

2. O3-acetyl-L-serine:hydrogen-sulfide 2-amino-2-carboxyethyltransferase, EC 2.5.1.47, 2.5.1.65
   H2S + O-Acetyl-L-serine → Acetate + L-Cysteine  (cytosol)
   Genes: RD2015_RS05970 or RD2015_RS13900
   KEGG R00897

3. L-Cysteine hydrogen-sulfide-lyase (deaminating; pyruvate-forming), EC 4.1.99.1, 4.4.1.1, 4.4.1.28
   H2O + L-Cysteine → NH3 + Pyruvate + H+ + H2S  (cytosol)
   Genes: RD2015_RS00320 or RD2015_RS16730
   KEGG R00782

4. O4-succinyl-L-homoserine:hydrogen sulfide S-(3-amino-3-carboxypropyl)transferase, EC 2.5.1.-, 2.5.1.48
   H2S + O-Succinyl-L-homoserine → Succinate + Homocysteine  (cytosol)
   Genes: RD2015_RS11490 and RD2015_RS14845
   KEGG R01288

5. 5-Methyltetrahydrofolate:L-homocysteine S-methyltransferase, EC 2.1.1.13
   Homocysteine + 5-Methyltetrahydrofolate ⇌ L-Methionine + Tetrahydrofolate  (cytosol)
   Genes: RD2015_RS01790
   KEGG R00946

6. ATP:L-methionine S-adenosyltransferase, EC 2.5.1.6
   H2O + ATP + L-Methionine → Phosphate + PPi + S-Adenosyl-L-methionine + H+  (cytosol)
   Genes: RD2015_RS03300
   KEGG R00177

7. S-adenosyl-L-methionine carboxy-lyase [(5-deoxy-5-adenosyl)(3-aminopropyl)methylsulfonium-forming], EC 4.1.1.50
   S-Adenosyl-L-methionine + H+ → CO2 + S-Adenosylmethioninamine  (cytosol)
   Genes: RD2015_RS21850
   KEGG R00178

8. S-Adenosylmethioninamine:putrescine 3-aminopropyltransferase, EC 2.5.1.16
   Putrescine + S-Adenosylmethioninamine → H+ + 5-Methylthioadenosine + Spermidine  (cytosol)
   Genes: RD2015_RS15065
   KEGG R01920

9. L-methionine:oxidized-thioredoxin S-oxidoreductase, EC 1.8.4.13, 1.8.4.14
   H2O + L-Methionine + trdox ⇌ L-Methionine S-oxide + trdrd  (cytosol)
   Genes: RD2015_RS11875
   KEGG R02025

10. O-acetyl-L-homoserine acetate-lyase (L-homocysteine forming)
   H2S2O3 + O-Acetyl-L-homoserine + trdrd → Acetate + H+ + Sulfite + Homocysteine + trdox  (cytosol)
   Genes: RD2015_RS11490 and RD2015_RS14845
   KEGG R02026

11. S-Adenosyl-L-homocysteine hydrolase, EC 3.3.1.1
   H2O + S-Adenosyl-homocysteine ⇌ Homocysteine + Adenosine  (cytosol)
   Genes: RD2015_RS03260
   KEGG R00192

12. O-acetyl-L-homoserine:hydrogen sulfide S-(3-amino-3-carboxypropyl)transferase, EC 2.5.1.49, 4.2.99.10
   H2S + O-Acetyl-L-homoserine → Acetate + Homocysteine  (cytosol)
   Genes: RD2015_RS11490 and RD2015_RS14845
   KEGG R01287

13. Acetyl-CoA:L-homoserine O-acetyltransferase, EC 2.3.1.31
   Acetyl-CoA + L-Homoserine → CoA + O-Acetyl-L-homoserine  (cytosol)
   Genes: RD2015_RS22950
   KEGG R01776